BF_BR_Cellulose (itsamit/BovineGut): Geraniol degradation
Organism: an organism or community that the file does not name
6 reactions and 2 genes.
The model file names no subsystems; reactions are grouped by the subsystem or pathway that their identifiers have in BiGG, VMH, KEGG or MetaCyc, so a group may be only a fragment of its pathway.

- Geranial + H2O + NAD ⇌ Geranic acid + NADH + 2 H+ in the c0br. rxn07875 (EC 1.2.1.-, 1.2.1.86), encoded by fig|6666666.1104739.peg.1038.
- (R)-(+)-Citronellal + H2O + NAD ⇌ Citronellate + NADH + 2 H+ in the c0br. rxn07876 (EC 1.2.1.-), encoded by fig|6666666.1104739.peg.1038.
- (S)-(-)-Citronellal + H2O + NAD ⇌ NADH + 2 H+ + Citronellate in the c0br. rxn07885 (EC 1.2.1.-), encoded by fig|6666666.1104739.peg.1038.
- Geranial + H2O + NAD ⇌ Geranic acid + NADH + 2 H+ in the c0bf. rxn07875 (EC 1.2.1.-, 1.2.1.86), encoded by fig|6666666.1032887.peg.18.
- (R)-(+)-Citronellal + H2O + NAD ⇌ Citronellate + NADH + 2 H+ in the c0bf. rxn07876 (EC 1.2.1.-), encoded by fig|6666666.1032887.peg.18.
- (S)-(-)-Citronellal + H2O + NAD ⇌ NADH + 2 H+ + Citronellate in the c0bf. rxn07885 (EC 1.2.1.-), encoded by fig|6666666.1032887.peg.18.

Genes: fig|6666666.1104739.peg.1038, fig|6666666.1032887.peg.18